# Folate biosynthesis - Lysinibacillus sp. YS11
KEGG pathway lys00790
Organism: Lysinibacillus sp. YS11 (Prokaryotes > Bacteria > Bacilli > Lysinibacillus)
Genes are placed on KEGG's reference pathway by orthology. The organism may not use every step.
Class: Metabolism > Metabolism of cofactors and vitamins

[PreQ1 biosynthesis, GTP => 7-Aminomethyl-7-deazaguanine (module M00988, complete in this genome)]
Step 1: GTP => Formamidopyrimidine nucleoside triphosphate. GTP + H2O <=> Formamidopyrimidine nucleoside triphosphate (R00428, EC 3.5.4.16). Catalysed by GTP cyclohydrolase IA: folE (LBYS11_06840).
Step 2: Formamidopyrimidine nucleoside triphosphate => 2,5-Diaminopyrimidine nucleoside triphosphate. Formamidopyrimidine nucleoside triphosphate + H2O <=> 2,5-Diaminopyrimidine nucleoside triphosphate + Formate (R05046, EC 3.5.4.16). Catalysed by GTP cyclohydrolase IA: folE.
Step 3: 2,5-Diaminopyrimidine nucleoside triphosphate <=> 2,5-Diamino-6-(5'-triphosphoryl-3',4'-trihydroxy-2'-oxopentyl)-amino-4-oxopyrimidine (R05048, EC 3.5.4.16). Catalysed by GTP cyclohydrolase IA: folE.
Step 4: 2,5-Diamino-6-(5'-triphosphoryl-3',4'-trihydroxy-2'-oxopentyl)-amino-4-oxopyrimidine => 7,8-Dihydroneopterin 3'-triphosphate. 7,8-Dihydroneopterin 3'-triphosphate + H2O <=> 2,5-Diamino-6-(5'-triphosphoryl-3',4'-trihydroxy-2'-oxopentyl)-amino-4-oxopyrimidine (R04639, EC 3.5.4.16). Catalysed by GTP cyclohydrolase IA: folE.
Step 5: 7,8-Dihydroneopterin 3'-triphosphate => 6-Carboxy-5,6,7,8-tetrahydropterin. 7,8-Dihydroneopterin 3'-triphosphate + H2O <=> 6-Carboxy-5,6,7,8-tetrahydropterin + Acetaldehyde + Triphosphate (R09959, EC 4.1.2.50). Catalysed by 6-pyruvoyltetrahydropterin/6-carboxytetrahydropterin synthase: queD (LBYS11_22805).
Step 6: 6-Carboxy-5,6,7,8-tetrahydropterin => 7-Carboxy-7-carbaguanine. 6-Carboxy-5,6,7,8-tetrahydropterin <=> 7-Carboxy-7-carbaguanine + Ammonia (R10002, EC 4.3.99.3). Catalysed by 7-carboxy-7-deazaguanine synthase: queE (LBYS11_22800).
Step 7: 7-Carboxy-7-carbaguanine => 7-Cyano-7-carbaguanine. 2 ATP + Ammonia + 7-Carboxy-7-carbaguanine <=> 2 AMP + 2 Diphosphate + 7-Cyano-7-carbaguanine (R09978, EC 6.3.4.20). Catalysed by 7-cyano-7-deazaguanine synthase: queC (LBYS11_22810).
Step 8: 7-Cyano-7-carbaguanine => 7-Aminomethyl-7-carbaguanine. 7-Aminomethyl-7-carbaguanine + 2 NADP+ <=> 7-Cyano-7-carbaguanine + 2 NADPH + 2 H+ (R07605, EC 1.7.1.13). Catalysed by 7-cyano-7-deazaguanine reductase: LBYS11_22815.

[Molybdenum cofactor biosynthesis, GTP => molybdenum cofactor (module M00880, complete in this genome)]
Step 1: GTP => (8S)-3',8-Cyclo-7,8-dihydroguanosine 5'-triphosphate. GTP + S-Adenosyl-L-methionine + Reduced acceptor <=> (8S)-3',8-Cyclo-7,8-dihydroguanosine 5'-triphosphate + 5'-Deoxyadenosine + L-Methionine + Acceptor (R09394, EC 4.1.99.22). Catalysed by GTP 3',8-cyclase: moaA (LBYS11_13160).
Step 2: (8S)-3',8-Cyclo-7,8-dihydroguanosine 5'-triphosphate => Precursor Z. (8S)-3',8-Cyclo-7,8-dihydroguanosine 5'-triphosphate + H2O <=> Precursor Z + Diphosphate (R11372, EC 4.6.1.17). Catalysed by cyclic pyranopterin monophosphate synthase: moaC (LBYS11_13155).
Step 3: Precursor Z => Molybdopterin. Precursor Z + 2 Thiocarboxy-[sulfur-carrier protein] <=> Molybdopterin + 2 Sulfur-carrier protein (R09395, EC 2.8.1.12). Catalysed by molybdopterin synthase catalytic subunit: LBYS11_13125.
Step 4: Molybdopterin => Adenylated molybdopterin. ATP + Molybdopterin <=> Diphosphate + Adenylated molybdopterin (R09726, EC 2.7.7.75). Catalysed by molybdopterin adenylyltransferase: LBYS11_13145.
Step 5: Adenylated molybdopterin => Molybdoenzyme molybdenum cofactor. Adenylated molybdopterin + Molybdate <=> Molybdoenzyme molybdenum cofactor + AMP + H2O (R09735, EC 2.10.1.1). Catalysed by molybdopterin molybdotransferase: LBYS11_13135.

[Tetrahydrofolate biosynthesis, GTP => THF (module M00126, partly present)]
Step 1: GTP => Formamidopyrimidine nucleoside triphosphate. Reaction R00428 (folE), as in step 1 of module M00988.
Step 2: Formamidopyrimidine nucleoside triphosphate => 2,5-Diaminopyrimidine nucleoside triphosphate. Reaction R05046 (folE), as in step 2 of module M00988.
Step 3: 2,5-Diaminopyrimidine nucleoside triphosphate => 2,5-Diamino-6-(5'-triphosphoryl-3',4'-trihydroxy-2'-oxopentyl)-amino-4-oxopyrimidine. Reaction R05048 (folE), as in step 3 of module M00988.
Step 4: 2,5-Diamino-6-(5'-triphosphoryl-3',4'-trihydroxy-2'-oxopentyl)-amino-4-oxopyrimidine => 7,8-Dihydroneopterin 3'-triphosphate. Reaction R04639 (folE), as in step 4 of module M00988.
Step 5: 7,8-Dihydroneopterin 3'-triphosphate => Dihydroneopterin phosphate. 7,8-Dihydroneopterin 3'-triphosphate + H2O <=> Dihydroneopterin phosphate + Diphosphate (R04638, EC 3.6.1.67). Catalysed by dihydroneopterin triphosphate diphosphatase: LBYS11_11520.
Step 6: Dihydroneopterin phosphate => 7,8-Dihydroneopterin. Reaction R04621. No gene is listed for this step.
- Alternative to steps 5-6: 7,8-Dihydroneopterin 3'-triphosphate => 7,8-Dihydroneopterin. 7,8-Dihydroneopterin 3'-triphosphate + 3 H2O <=> 7,8-Dihydroneopterin + 3 Orthophosphate (R04620, EC 3.1.3.1). Catalysed by alkaline phosphatase: LBYS11_18745.
Step 7: 7,8-Dihydroneopterin => 6-(Hydroxymethyl)-7,8-dihydropterin. 7,8-Dihydroneopterin <=> Glycolaldehyde + 6-(Hydroxymethyl)-7,8-dihydropterin (R03504, EC 4.1.2.25). Catalysed by 7,8-dihydroneopterin aldolase/epimerase/oxygenase: folB (LBYS11_00630).
Step 8: 6-(Hydroxymethyl)-7,8-dihydropterin => 6-Hydroxymethyl-7,8-dihydropterin diphosphate. ATP + 6-(Hydroxymethyl)-7,8-dihydropterin <=> AMP + 6-Hydroxymethyl-7,8-dihydropterin diphosphate (R03503, EC 2.7.6.3). Catalysed by 2-amino-4-hydroxy-6-hydroxymethyldihydropteridine diphosphokinase: folK (LBYS11_00635).
Step 9: From the product of step 7: 6-(Hydroxymethyl)-7,8-dihydropterin => Dihydropteroate. Reaction R03066. No gene is listed for this step.
Step 10: From the product of step 8: 6-Hydroxymethyl-7,8-dihydropterin diphosphate => Dihydropteroate. Reaction R03067. No gene is listed for this step.
Step 11: Dihydropteroate => Dihydrofolate. ATP + Dihydropteroate + L-Glutamate <=> ADP + Orthophosphate + Dihydrofolate (R02237, EC 6.3.2.12, 6.3.2.17). Catalysed by dihydrofolate synthase / folylpolyglutamate synthase: LBYS11_15750, LBYS11_15755.
Step 12: Dihydrofolate <=> Tetrahydrofolate. Tetrahydrofolate + NAD+ <=> Dihydrofolate + NADH + H+ (R00936, EC 1.5.1.3). Catalysed by dihydrofolate reductase: LBYS11_10470. Alternatively: Tetrahydrofolate + NADP+ <=> Dihydrofolate + NADPH + H+ (R00939, EC 1.5.1.3). Catalysed by dihydrofolate reductase: LBYS11_10470.

[Further reactions]
- GTP => 2,5-Diamino-6-(5-phospho-D-ribosylamino)pyrimidin-4(3H)-one. GTP + 4 H2O <=> Formate + 2,5-Diamino-6-(5-phospho-D-ribosylamino)pyrimidin-4(3H)-one + 2 Orthophosphate (R00425, EC 3.5.4.25). Catalysed by GTP cyclohydrolase II: LBYS11_06170; 3,4-dihydroxy 2-butanone 4-phosphate synthase / GTP cyclohydrolase II: ribB (LBYS11_07205).
- 7,8-Dihydroneopterin 3'-triphosphate => 6-Pyruvoyltetrahydropterin. 7,8-Dihydroneopterin 3'-triphosphate <=> 6-Pyruvoyltetrahydropterin + Triphosphate (R04286, EC 4.2.3.12). Catalysed by 6-pyruvoyltetrahydropterin/6-carboxytetrahydropterin synthase: queD.
- 7,8-Dihydroneopterin => 7,8-Dihydroxanthopterin. 7,8-Dihydroneopterin + Oxygen <=> 7,8-Dihydroxanthopterin + Formate + Glycolaldehyde (R11037, EC 1.13.11.81). Catalysed by 7,8-dihydroneopterin aldolase/epimerase/oxygenase: folB.
- 7,8-Dihydroneopterin <=> 7,8-Dihydromonapterin (R11073, EC 5.1.99.8). Catalysed by 7,8-dihydroneopterin aldolase/epimerase/oxygenase: folB.
- Dihydrofolate <=> Folate. Dihydrofolate + NAD+ <=> Folate + NADH + H+ (R02235, EC 1.5.1.3). Catalysed by dihydrofolate reductase: LBYS11_10470.
- Folate => Tetrahydrofolate. Tetrahydrofolate + 2 NAD+ <=> Folate + 2 NADH + 2 H+ (R00937, EC 1.5.1.3). Catalysed by dihydrofolate reductase: LBYS11_10470.
- Tetrahydrofolate <=> THF-L-glutamate. ATP + Tetrahydrofolate + L-Glutamate <=> ADP + Orthophosphate + THF-L-glutamate (R00942, EC 6.3.2.17). Catalysed by dihydrofolate synthase / folylpolyglutamate synthase: LBYS11_15750, LBYS11_15755.
- Folate => Tetrahydrofolate. Tetrahydrofolate + 2 NADP+ <=> Folate + 2 NADPH + 2 H+ (R00940, EC 1.5.1.3). Catalysed by dihydrofolate reductase: LBYS11_10470.
- Dihydrofolate <=> Folate. Dihydrofolate + NADP+ <=> Folate + NADPH + H+ (R02236, EC 1.5.1.3). Catalysed by dihydrofolate reductase: LBYS11_10470.
- 7,8-Dihydrobiopterin => Tetrahydrobiopterin. Tetrahydrobiopterin + NADP+ <=> 7,8-Dihydrobiopterin + NADPH + H+ (R11765, EC 1.5.1.3). Catalysed by dihydrofolate reductase: LBYS11_10470.
- Molybdoenzyme molybdenum cofactor => Guanylyl molybdenum cofactor. Molybdoenzyme molybdenum cofactor + GTP <=> Guanylyl molybdenum cofactor + Diphosphate (R11581, EC 2.7.7.77). Catalysed by molybdenum cofactor guanylyltransferase: LBYS11_13150.
- 4-Amino-4-deoxychorismate => 4-Aminobenzoate. 4-Amino-4-deoxychorismate <=> 4-Aminobenzoate + Pyruvate (R05553, EC 4.1.3.38). Catalysed by 4-amino-4-deoxychorismate lyase: LBYS11_00620.
- Chorismate => 4-Amino-4-deoxychorismate. Chorismate + 2 L-Glutamine + H2O <=> 4-Amino-4-deoxychorismate + 2 L-Glutamate + Ammonia (R12939, EC 2.6.1.123). Catalysed by 4-amino-4-deoxychorismate synthase (2-amino-4-deoxychorismate-forming) component II: LBYS11_00615; 4-amino-4-deoxychorismate synthase (2-amino-4-deoxychorismate-forming) component I: pabB (LBYS11_00610).
- THF-polyglutamate <=> THF-polyglutamate. ATP + THF-polyglutamate(n) + L-Glutamate <=> ADP + Orthophosphate + THF-polyglutamate(n+1) (R04241, EC 6.3.2.17). Catalysed by dihydrofolate synthase / folylpolyglutamate synthase: LBYS11_15750, LBYS11_15755.

[Modules complete in this genome]
- Molybdenum cofactor biosynthesis, GTP => molybdenum cofactor (M00880)
- PreQ1 biosynthesis, GTP => 7-Aminomethyl-7-deazaguanine (M00988)
